One subsystem of v4.1.2 (Halion1/dFBA-Y.lipo), a genome-scale metabolic model of Yarrowia lipolytica: 3 reactions and 3 genes.

reaction | equation | compartment | EC | gene rule | PMID
2-aceto-2-hydroxybutanoate synthase | 2-oxobutanoate + H+ + pyruvate → (S)-2-acetyl-2-hydroxybutanoate + carbon dioxide | mitochondrion | 2.2.1.6 | YALI0C00253g or (YALI0C09636g and YALI0C00253g) | 8972574
3-isopropylmalate dehydrogenase | (2R,3S)-3-isopropylmalate + NAD → (2S)-2-isopropyl-3-oxosuccinate + H+ + NADH | cytoplasm | 1.1.1.85 | YALI0C00407g | 6297759
acetolactate synthase | H+ + 2 pyruvate → 2-acetyllactic acid + carbon dioxide | mitochondrion | 2.2.1.6 | YALI0C00253g or (YALI0C09636g and YALI0C00253g) | 8972574

Subsystem: C5-Branched dibasic acid metabolism